A KEGG organism pathway
Organism: Salmonella enterica subsp. enterica serovar Heidelberg 41578 (Prokaryotes > Bacteria > Enterobacteria > Salmonella)
Derived from the reference map by orthology, which does not show that the pathway is active here.

Reaction sequence 1:
1) Sulfate => Adenylyl sulfate. ATP + Sulfate <=> Diphosphate + Adenylyl sulfate (R00529, EC 2.7.7.4). Catalysed by sulfate adenylyltransferase subunit 1: cysN (SEEH1578_00675); sulfate adenylyltransferase subunit 2: SEEH1578_00680.
2) Adenylyl sulfate => 3'-Phosphoadenylyl sulfate. ATP + Adenylyl sulfate <=> ADP + 3'-Phosphoadenylyl sulfate (R00509, EC 2.7.1.25). Catalysed by adenylylsulfate kinase: SEEH1578_00670.
3) 3'-Phosphoadenylyl sulfate => Sulfite. Thioredoxin + 3'-Phosphoadenylyl sulfate <=> Thioredoxin disulfide + Sulfite + Adenosine 3',5'-bisphosphate (R02021, EC 1.8.4.8). Catalysed by phosphoadenosine phosphosulfate reductase: SEEH1578_00735.
4) Sulfite => Hydrogen sulfide. Hydrogen sulfide + 3 NADP+ + 3 H2O <=> Sulfite + 3 NADPH + 3 H+ (R00858, EC 1.8.1.2). Catalysed by sulfite reductase (NADPH) flavoprotein alpha-component: cysJ (SEEH1578_00745); sulfite reductase (NADPH) hemoprotein beta-component: SEEH1578_00740.

Further reactions:
* Hydrogen sulfide => L-Cysteine. O-Acetyl-L-serine + Hydrogen sulfide <=> L-Cysteine + Acetate (R00897, EC 2.5.1.47). Catalysed by cysteine synthase: SEEH1578_11720, SEEH1578_21465.
* Links Tetrathionate and Thiosulfate. Tetrathionate + 2 e- <=> 2 Thiosulfate (R10150). Catalysed by tetrathionate reductase subunit A: SEEH1578_16150; tetrathionate reductase subunit B: SEEH1578_16160; tetrathionate reductase subunit C: SEEH1578_16155.

The pathway described above: Sulfur cycle - Salmonella enterica subsp. enterica serovar Heidelberg 41578
KEGG pathway seeh01320
Class: Pathway map

Sulfur is one of the six most common chemical elements CHNOPS that constitute living organisms. This map shows a biogeochemical cycle of sulfur compounds and how different microorganisms are responsible for chemical transformations under different environments including atmospheric, hydrospheric and lithospheric environments. Details of chemical reactions and responsible enzymes are shown in map00920 for Sulfur metabolism. Here chemical transformations are represented by KEGG modules, including sulfur reduction from elemental sulfur to hydrogen sulfide by sulfur-reducing bacteria and archaea, sulfide oxidation from hydrogen sulfide to elemental sulfur by sulfur-oxidizing phototrophs, sulfur oxidataion from thiosulfate to sulfate by sulfur-oxidizing chemotrophs, dissimilatory sulfate reduction by sulfate-reducing bacteria and archaea, and assimilatory sulfate reduction by both prokaryotes and eukaryotes excluding animals.

Modules complete in this genome:
* Cysteine biosynthesis, serine => cysteine (M00021)
* Assimilatory sulfate reduction, sulfate => H2S (M00176)
